Pathway: Metabolic pathways - Naumovozyma castellii (part 8 of 8)
KEGG pathway ncs01100
Organism: Naumovozyma castellii (Eukaryotes > Fungi > Ascomycetes > Saccharomycetes)
The steps and any description are KEGG's general ones. This genome's genes are matched to them by orthology.

Further reactions:
* Imidazole-4-acetaldehyde <=> Imidazole-4-acetate. Imidazole-4-acetaldehyde + NAD+ + H2O <=> Imidazole-4-acetate + NADH + H+ (R04065, EC 1.2.1.3). Catalysed by aldehyde dehydrogenase (NAD+): NCAS0C02220, NCAS0D00880, NCAS0E03390, NCAS0F01510, NCAS0I00370.
* 5alpha-Pregnane-3,20-dione <=> Progesterone. 5alpha-Pregnane-3,20-dione + NADP+ <=> Progesterone + NADPH + H+ (R02208, EC 1.3.1.22). Catalysed by 3-oxo-5-alpha-steroid 4-dehydrogenase 3 / polyprenol reductase: NCAS0A13460.
* (S)-Lactaldehyde <=> Methylglyoxal. (S)-Lactaldehyde + NADP+ <=> Methylglyoxal + NADPH + H+ (R02260, EC 1.1.1.283). Catalysed by NADPH-dependent methylglyoxal reductase: NCAS0A03090 (NCAS_0A03090), NCAS0A03400 (NCAS_0A03400), NCAS0A07210 (NCAS_0A07210), NCAS0C05270 (NCAS_0C05270), NCAS0C05980 (NCAS_0C05980), NCAS0D02420 (NCAS_0D02420), NCAS0D03480 (NCAS_0D03480), NCAS0D04850 (NCAS_0D04850), NCAS0G03820 (NCAS_0G03820), NCAS0H00790 (NCAS_0H00790).
* Arachidonate <=> Phosphatidylcholine. Phosphatidylcholine + H2O <=> 1-Acyl-sn-glycero-3-phosphocholine + Arachidonate (R01317, EC 3.1.1.4). Catalysed by TAG lipase / steryl ester hydrolase / phospholipase A2 / LPA acyltransferase: NCAS0A03250, NCAS0G00340.
* Nicotinamide-beta-riboside <=> Nicotinamide. Nicotinamide-beta-riboside + Orthophosphate <=> Nicotinamide + alpha-D-Ribose 1-phosphate (R02294, EC 2.4.2.1). Catalysed by purine-nucleoside phosphorylase: NCAS0H00710.
* Nicotinamide-beta-riboside <=> Nicotinamide D-ribonucleotide. Nicotinamide D-ribonucleotide + H2O <=> Nicotinamide-beta-riboside + Orthophosphate (R02323, EC 3.1.3.-). Catalysed by IMP and pyridine-specific 5'-nucleotidase: NCAS0H02430; pyrimidine and pyridine-specific 5'-nucleotidase: NCAS0E00430, NCAS0F03810.
* Nicotinamide D-ribonucleotide <=> NAD+. NAD+ + H2O <=> AMP + Nicotinamide D-ribonucleotide (R00103, EC 3.6.1.22). Catalysed by NAD+ diphosphatase: NCAS0D04170.
* Nicotinamide D-ribonucleotide <=> NAD+. ATP + Nicotinamide D-ribonucleotide <=> Diphosphate + NAD+ (R00137, EC 2.7.7.1, 2.7.7.18). Catalysed by nicotinamide mononucleotide adenylyltransferase: NCAS0J00890; nicotinamide-nucleotide adenylyltransferase: NCAS0B08970.
* Nicotinamide-beta-riboside <=> Nicotinamide D-ribonucleotide. ATP + Nicotinamide-beta-riboside <=> ADP + Nicotinamide D-ribonucleotide (R02324, EC 2.7.1.22). Catalysed by nicotinamide/nicotinate riboside kinase: NCAS0G02380.
* Deoxycytidine <=> Deoxyuridine. Deoxycytidine + H2O <=> Deoxyuridine + Ammonia (R02485, EC 3.5.4.5). Catalysed by cytidine deaminase: NCAS0C02910.
* Deoxyuridine <=> dUMP. dUMP + H2O <=> Deoxyuridine + Orthophosphate (R02102, EC 3.1.3.89). Catalysed by 5'-deoxynucleotidase: NCAS0D03470, NCAS0H01220.
* Deoxyuridine <=> Uracil. Deoxyuridine + Orthophosphate <=> Uracil + 2-Deoxy-D-ribose 1-phosphate (R02484, EC 2.4.2.1). Catalysed by purine-nucleoside phosphorylase: NCAS0H00710.
* (R)-S-Lactoylglutathione <=> Methylglyoxal. (R)-S-Lactoylglutathione <=> Glutathione + Methylglyoxal (R02530, EC 4.4.1.5). Catalysed by lactoylglutathione lyase: NCAS0A04660 (NCAS_0A04660).
* N-Trimethyl-2-aminoethylphosphonate <=> CMP-N-trimethyl-2-aminoethylphosphonate. CTP + N-Trimethyl-2-aminoethylphosphonate <=> Diphosphate + CMP-N-trimethyl-2-aminoethylphosphonate (R02590, EC 2.7.7.15). Catalysed by choline-phosphate cytidylyltransferase: NCAS0D01730.
* CMP-N-trimethyl-2-aminoethylphosphonate <=> Diacylglyceryl-N-trimethyl-2-aminoethylphosphonate. CMP-N-trimethyl-2-aminoethylphosphonate + 1,2-Diacyl-sn-glycerol <=> CMP + Diacylglyceryl-N-trimethyl-2-aminoethylphosphonate (R04922, EC 2.7.8.2). Catalysed by diacylglycerol cholinephosphotransferase: NCAS0G02370.
* beta-D-Fructose 6-phosphate <=> alpha-D-Glucose 6-phosphate. alpha-D-Glucose 6-phosphate <=> beta-D-Fructose 6-phosphate (R02740, EC 5.3.1.9). Catalysed by glucose-6-phosphate isomerase: NCAS0B02180.
* 2-Deoxy-D-ribose 5-phosphate <=> Deoxyribose. 2-Deoxy-D-ribose 5-phosphate + ADP <=> Deoxyribose + ATP (R02750, EC 2.7.1.15). Catalysed by ribokinase: NCAS0B08520.
* 3-Oxoacyl-[acyl-carrier protein] <=> (3R)-3-Hydroxyacyl-[acyl-carrier protein]. (3R)-3-Hydroxyacyl-[acyl-carrier protein] + NADP+ <=> 3-Oxoacyl-[acyl-carrier protein] + NADPH + H+ (R02767, EC 1.1.1.100). Catalysed by 3-oxoacyl-[acyl-carrier protein] reductase: NCAS0H02960.
* (3R)-3-Hydroxyacyl-[acyl-carrier protein] <=> trans-2,3-Dehydroacyl-[acyl-carrier protein]. (3R)-3-Hydroxyacyl-[acyl-carrier protein] <=> trans-2,3-Dehydroacyl-[acyl-carrier protein] + H2O (R10208, EC 4.2.1.-). Catalysed by 3-hydroxyacyl-thioester dehydratase, fungi type: NCAS0H01690.
* XTP <=> Xanthosine 5'-phosphate. XTP + H2O <=> Xanthosine 5'-phosphate + Diphosphate (R02720, EC 3.6.1.66). Catalysed by XTP/dITP diphosphohydrolase: NCAS0G03460.
* Pantetheine <=> Pantetheine 4'-phosphate. ATP + Pantetheine <=> ADP + Pantetheine 4'-phosphate (R02971, EC 2.7.1.33). Catalysed by type II pantothenate kinase: NCAS0A00220.
* Leukotriene B4 <=> Leukotriene A4. Leukotriene A4 + H2O <=> Leukotriene B4 (R03057, EC 3.3.2.6). Catalysed by leukotriene-A4 hydrolase: NCAS0G03220 (NCAS_0G03220).
* O-Acetyl-L-homoserine <=> L-Cystathionine. O-Acetyl-L-homoserine + L-Cysteine <=> L-Cystathionine + Acetate (R03217, EC 2.5.1.48). Catalysed by cystathionine gamma-synthase: NCAS0A06270.
* 4-Trimethylammoniobutanal <=> 4-Trimethylammoniobutanoate. 4-Trimethylammoniobutanal + NAD+ + H2O <=> 4-Trimethylammoniobutanoate + NADH + H+ (R03283, EC 1.2.1.3). Catalysed by aldehyde dehydrogenase (NAD+): NCAS0C02220, NCAS0D00880, NCAS0E03390, NCAS0F01510, NCAS0I00370.
* Carbamate <=> Carbamoyl phosphate. ATP + Carbamate <=> ADP + Carbamoyl phosphate (R01395, EC 6.3.5.5). Catalysed by carbamoyl-phosphate synthase large subunit: NCAS0H00410; carbamoyl-phosphate synthase small subunit: NCAS0B00800; carbamoyl-phosphate synthase / aspartate carbamoyltransferase: NCAS0A09770.
* Linoleate <=> Phosphatidylcholine. Phosphatidylcholine + H2O <=> 1-Acyl-sn-glycero-3-phosphocholine + Linoleate (R07064, EC 3.1.1.4). Catalysed by TAG lipase / steryl ester hydrolase / phospholipase A2 / LPA acyltransferase: NCAS0A03250, NCAS0G00340.
* Glutaminyl-tRNA <=> L-Glutamine. ATP + L-Glutamine + tRNA(Gln) <=> AMP + Diphosphate + Glutaminyl-tRNA (R03652, EC 6.1.1.18). Catalysed by glutaminyl-tRNA synthetase: NCAS0F00240 (NCAS_0F00240).
* Phylloquinone <=> Phylloquinol. Phylloquinone + NADH + H+ <=> Phylloquinol + NAD+ (R03816, EC 1.6.5.2). Catalysed by NAD(P)H dehydrogenase (quinone): NCAS0A10510, NCAS0C05040, NCAS0G03290.
* Tryparedoxin <=> Tryparedoxin disulfide. 2'-Deoxyribonucleoside diphosphate + Tryparedoxin disulfide + H2O <=> Ribonucleoside diphosphate + Tryparedoxin (R08363, EC 1.17.4.1). Catalysed by ribonucleoside-diphosphate reductase subunit M1: NCAS0A13590, NCAS0E03350; ribonucleoside-diphosphate reductase subunit M2: NCAS0A06890, NCAS0D02000.
* Protein lysine <=> Protein N6-methyl-L-lysine. Protein lysine + S-Adenosyl-L-methionine <=> Protein N6-methyl-L-lysine + S-Adenosyl-L-homocysteine (R03875, EC 2.1.1.354, 2.1.1.359, 2.1.1.360, 2.1.1.59). Catalysed by [histone H3]-lysine4 N-trimethyltransferase SETD1: NCAS0B07030 (NCAS_0B07030); [histone H3]-lysine79 N-trimethyltransferase: NCAS0F01220 (NCAS_0F01220); [cytochrome c]-lysine N-methyltransferase: NCAS0H02000 (NCAS_0H02000); [histone H3]-lysine36 N-trimethyltransferase: NCAS0I02880 (NCAS_0I02880).
* Protein N6-methyl-L-lysine <=> Protein N6,N6-dimethyl-L-lysine. S-Adenosyl-L-methionine + Protein N6-methyl-L-lysine <=> S-Adenosyl-L-homocysteine + Protein N6,N6-dimethyl-L-lysine (R04866, EC 2.1.1.354, 2.1.1.359, 2.1.1.360, 2.1.1.59). Catalysed by [histone H3]-lysine4 N-trimethyltransferase SETD1: NCAS0B07030; [histone H3]-lysine79 N-trimethyltransferase: NCAS0F01220; [cytochrome c]-lysine N-methyltransferase: NCAS0H02000; [histone H3]-lysine36 N-trimethyltransferase: NCAS0I02880.
* Protein N6,N6-dimethyl-L-lysine <=> Protein N6,N6,N6-trimethyl-L-lysine. S-Adenosyl-L-methionine + Protein N6,N6-dimethyl-L-lysine <=> S-Adenosyl-L-homocysteine + Protein N6,N6,N6-trimethyl-L-lysine (R04867, EC 2.1.1.354, 2.1.1.359, 2.1.1.360, 2.1.1.59). Catalysed by [histone H3]-lysine4 N-trimethyltransferase SETD1: NCAS0B07030; [histone H3]-lysine79 N-trimethyltransferase: NCAS0F01220; [cytochrome c]-lysine N-methyltransferase: NCAS0H02000; [histone H3]-lysine36 N-trimethyltransferase: NCAS0I02880.
* Glutaminyl-tRNA <=> L-Glutamyl-tRNA(Gln). Glutaminyl-tRNA + L-Glutamate + Orthophosphate + ADP <=> L-Glutamyl-tRNA(Gln) + L-Glutamine + ATP + H2O (R03905, EC 6.3.5.7). Catalysed by aspartyl-tRNA(Asn)/glutamyl-tRNA(Gln) amidotransferase subunit A: NCAS0F02160 (NCAS_0F02160); aspartyl-tRNA(Asn)/glutamyl-tRNA(Gln) amidotransferase subunit B: NCAS0E02540 (NCAS_0E02540); glutamyl-tRNA(Gln) amidotransferase subunit F: NCAS0E01040 (NCAS_0E01040).
* 2-Aminoethylphosphonate <=> CMP-2-aminoethylphosphonate. CTP + 2-Aminoethylphosphonate <=> Diphosphate + CMP-2-aminoethylphosphonate (R04247, EC 2.7.7.14). Catalysed by ethanolamine-phosphate cytidylyltransferase: NCAS0A05190.
* O-1-Alk-1-enyl-2-acyl-sn-glycero-3-phosphoethanolamine <=> 2-Acyl-1-(1-alkenyl)-sn-glycero-3-phosphate. O-1-Alk-1-enyl-2-acyl-sn-glycero-3-phosphoethanolamine + H2O <=> 2-Acyl-1-(1-alkenyl)-sn-glycero-3-phosphate + Ethanolamine (R07385, EC 3.1.4.4). Catalysed by phospholipase D1/2: NCAS0B07800.
* Phosphatidylinositol-3,4,5-trisphosphate <=> 1-Phosphatidyl-D-myo-inositol 4,5-bisphosphate. Phosphatidylinositol-3,4,5-trisphosphate + H2O <=> 1-Phosphatidyl-D-myo-inositol 4,5-bisphosphate + Orthophosphate (R04513, EC 3.1.3.67). Catalysed by phosphatidylinositol-3,4,5-trisphosphate 3-phosphatase and dual-specificity protein phosphatase PTEN: NCAS0G02390.
* 5-Hydroxyindoleacetaldehyde <=> 5-Hydroxyindoleacetate. 5-Hydroxyindoleacetaldehyde + NAD+ + H2O <=> 5-Hydroxyindoleacetate + H+ + NADH (R04903, EC 1.2.1.3). Catalysed by aldehyde dehydrogenase (NAD+): NCAS0C02220, NCAS0D00880, NCAS0E03390, NCAS0F01510, NCAS0I00370.
* Se-Methyl-L-selenocysteine <=> Methaneselenol. Se-Methyl-L-selenocysteine + H2O <=> Pyruvate + Ammonia + Methaneselenol (R09366, EC 4.4.1.1). Catalysed by cystathionine gamma-lyase: NCAS0F01520.
* L-Selenocysteine <=> L-Selenocystathionine. O-Phosphorylhomoserine + L-Selenocysteine <=> L-Selenocystathionine + Orthophosphate (R04944, EC 2.5.1.48). Catalysed by cystathionine gamma-synthase: NCAS0A06270.
* Selenohomocysteine <=> L-Selenomethionine. Selenohomocysteine + 5-Methyltetrahydropteroyltri-L-glutamate <=> L-Selenomethionine + Tetrahydropteroyltri-L-glutamate (R09365, EC 2.1.1.14). Catalysed by 5-methyltetrahydropteroyltriglutamate--homocysteine methyltransferase: NCAS0A14310.
* L-Selenomethionine <=> Methaneselenol. L-Selenomethionine + H2O <=> Methaneselenol + Ammonia + 2-Oxobutanoate (R04770, EC 4.4.1.1). Catalysed by cystathionine gamma-lyase: NCAS0F01520.
* L-Selenomethionine <=> Selenomethionyl-tRNA(Met). ATP + L-Selenomethionine + tRNA(Met) <=> AMP + Diphosphate + Selenomethionyl-tRNA(Met) (R04773, EC 6.1.1.10). Catalysed by methionyl-tRNA synthetase: NCAS0A06980 (NCAS_0A06980), NCAS0F02210 (NCAS_0F02210).
* L-Selenocysteine <=> L-Selenocystathionine. O-Succinyl-L-homoserine + L-Selenocysteine <=> L-Selenocystathionine + Succinate (R04946, EC 2.5.1.48). Catalysed by cystathionine gamma-synthase: NCAS0A06270.
* trans-3-Chloroacrylic acid <=> trans-3-Chloroallyl aldehyde. trans-3-Chloroallyl aldehyde + H2O <=> trans-3-Chloroacrylic acid + 2 H+ (R05237, EC 1.2.1.3). Catalysed by aldehyde dehydrogenase (NAD+): NCAS0C02220, NCAS0D00880, NCAS0E03390, NCAS0F01510, NCAS0I00370.
* trans-3-Chloroallyl aldehyde <=> trans-3-Chloro-2-propene-1-ol. trans-3-Chloro-2-propene-1-ol + NAD+ <=> trans-3-Chloroallyl aldehyde + NADH + H+ (R05233, EC 1.1.1.1). Catalysed by S-(hydroxymethyl)glutathione dehydrogenase / alcohol dehydrogenase: NCAS0A14160; alcohol dehydrogenase, propanol-preferring: NCAS0A07780, NCAS0I01720, NCAS0I02350.
* cis-3-Chloroacrylic acid <=> cis-3-Chloroallyl aldehyde. cis-3-Chloroallyl aldehyde + H2O <=> cis-3-Chloroacrylic acid + 2 H+ (R05238, EC 1.2.1.3). Catalysed by aldehyde dehydrogenase (NAD+): NCAS0C02220, NCAS0D00880, NCAS0E03390, NCAS0F01510, NCAS0I00370.
* cis-3-Chloroallyl aldehyde <=> cis-3-Chloro-2-propene-1-ol. cis-3-Chloro-2-propene-1-ol + NAD+ <=> cis-3-Chloroallyl aldehyde + NADH + H+ (R05234, EC 1.1.1.1). Catalysed by S-(hydroxymethyl)glutathione dehydrogenase / alcohol dehydrogenase: NCAS0A14160; alcohol dehydrogenase, propanol-preferring: NCAS0A07780, NCAS0I01720, NCAS0I02350.
* Chloroacetic acid <=> Chloroacetaldehyde. Chloroacetaldehyde + NAD+ + H2O <=> Chloroacetic acid + NADH + H+ (R05286, EC 1.2.1.3). Catalysed by aldehyde dehydrogenase (NAD+): NCAS0C02220, NCAS0D00880, NCAS0E03390, NCAS0F01510, NCAS0I00370.
* 1-Phosphatidyl-1D-myo-inositol 3,5-bisphosphate <=> 1-Phosphatidyl-1D-myo-inositol 3-phosphate. ATP + 1-Phosphatidyl-1D-myo-inositol 3-phosphate <=> ADP + 1-Phosphatidyl-1D-myo-inositol 3,5-bisphosphate (R05802, EC 2.7.1.150). Catalysed by 1-phosphatidylinositol-3-phosphate 5-kinase: NCAS0D00550 (NCAS_0D00550).
* L-Allothreonine <=> Glycine. L-Allothreonine <=> Glycine + Acetaldehyde (R06171, EC 4.1.2.48). Catalysed by threonine aldolase: NCAS0A13030.
* 1-(1-Alkenyl)-sn-glycero-3-phosphoethanolamine <=> O-1-Alk-1-enyl-2-acyl-sn-glycero-3-phosphoethanolamine. O-1-Alk-1-enyl-2-acyl-sn-glycero-3-phosphoethanolamine + H2O <=> 1-(1-Alkenyl)-sn-glycero-3-phosphoethanolamine + Carboxylate (R07379, EC 3.1.1.4). Catalysed by TAG lipase / steryl ester hydrolase / phospholipase A2 / LPA acyltransferase: NCAS0A03250, NCAS0G00340.
* Links Long-chain acyl-CoA and CoA. Long-chain acyl-CoA + H2O <=> Long-chain fatty acid + CoA (R09450, EC 3.1.2.2). Catalysed by acyl-coenzyme A thioesterase 1/2/4: NCAS0D01710.
* Phosphatidylinositol-3,4,5-trisphosphate <=> 1-Phosphatidyl-1D-myo-inositol 3,4-bisphosphate. Phosphatidylinositol-3,4,5-trisphosphate + H2O <=> 1-Phosphatidyl-1D-myo-inositol 3,4-bisphosphate + Orthophosphate (R09827, EC 3.1.3.36). Catalysed by synaptojanin: NCAS0A13120, NCAS0B06910, NCAS0G02600.
* Very-long-chain (3R)-3-hydroxyacyl-CoA <=> Very-long-chain 3-oxoacyl-CoA. Very-long-chain (3R)-3-hydroxyacyl-CoA + NADP+ <=> Very-long-chain 3-oxoacyl-CoA + NADPH + H+ (R10826, EC 1.1.1.330). Catalysed by 17beta-estradiol 17-dehydrogenase / very-long-chain 3-oxoacyl-CoA reductase: NCAS0B02360.
* Very-long-chain (3R)-3-hydroxyacyl-CoA <=> Very-long-chain trans-2,3-dehydroacyl-CoA. Very-long-chain (3R)-3-hydroxyacyl-CoA <=> Very-long-chain trans-2,3-dehydroacyl-CoA + H2O (R10827, EC 4.2.1.134). Catalysed by very-long-chain (3R)-3-hydroxyacyl-CoA dehydratase: NCAS0A09490 (NCAS_0A09490).
* L-Allothreonine <=> L-2-Amino-3-oxobutanoic acid. L-Allothreonine + NADP+ <=> L-2-Amino-3-oxobutanoic acid + NADPH + H+ (R10851, EC 1.1.1.381). Catalysed by 3-hydroxy acid dehydrogenase / malonic semialdehyde reductase: NCAS0C00980.
* 1-Phosphatidyl-1D-myo-inositol 3,5-bisphosphate <=> 1-Phosphatidyl-1D-myo-inositol 5-phosphate. 1-Phosphatidyl-1D-myo-inositol 3,5-bisphosphate + H2O <=> 1-Phosphatidyl-1D-myo-inositol 5-phosphate + Orthophosphate (R10928, EC 3.1.3.95). Catalysed by myotubularin-related protein 6/7/8: NCAS0H00430 (NCAS_0H00430).
* (S)-2-Aminobutanoate <=> 2-Oxobutanoate. (S)-2-Aminobutanoate + 2-Oxoglutarate <=> 2-Oxobutanoate + L-Glutamate (R10991, EC 2.6.1.42). Catalysed by branched-chain amino acid aminotransferase: NCAS0J02240.
* (S)-2-Aminobutanoate <=> gamma-L-Glutamyl-L-2-aminobutyrate. ATP + L-Glutamate + (S)-2-Aminobutanoate <=> ADP + Orthophosphate + gamma-L-Glutamyl-L-2-aminobutyrate (R10993, EC 6.3.2.2). Catalysed by glutamate---cysteine ligase catalytic subunit: NCAS0B07730.
* gamma-L-Glutamyl-L-2-aminobutyrate <=> Ophthalmate. ATP + gamma-L-Glutamyl-L-2-aminobutyrate + Glycine <=> ADP + Orthophosphate + Ophthalmate (R10994, EC 6.3.2.3). Catalysed by glutathione synthase: NCAS0I00440.
* 1-Phosphatidyl-1D-myo-inositol 3,5-bisphosphate <=> 1-Phosphatidyl-1D-myo-inositol 3-phosphate. 1-Phosphatidyl-1D-myo-inositol 3,5-bisphosphate + H2O <=> 1-Phosphatidyl-1D-myo-inositol 3-phosphate + Orthophosphate (R12124, EC 3.1.3.-). Catalysed by phosphatidylinositol 3,5-bisphosphate 5-phosphatase: NCAS0E01310 (NCAS_0E01310).
* Polyprenol <=> Dolichol. Dolichol + NADP+ <=> Polyprenol + NADPH + H+ (R12299, EC 1.3.1.94). Catalysed by 3-oxo-5-alpha-steroid 4-dehydrogenase 3 / polyprenol reductase: NCAS0A13460.
* Dolichol <=> Dolichyl phosphate. CTP + Dolichol <=> CDP + Dolichyl phosphate (R01018, EC 2.7.1.108). Catalysed by dolichol kinase: NCAS0A12680 (NCAS_0A12680).
* Dolichal <=> ditrans,polycis-Polyprenal. Dolichal + NADP+ <=> ditrans,polycis-Polyprenal + NADPH + H+ (R13444, EC 1.3.1.94). Catalysed by 3-oxo-5-alpha-steroid 4-dehydrogenase 3 / polyprenol reductase: NCAS0A13460.
* C22972 <=> C22966 + Hexadecanoic acid. C22972 + H2O <=> C22966 + Hexadecanoic acid (R12687, EC 3.-.-.-). Catalysed by GPI inositol-deacylase: NCAS0C03850.
* C22966 <=> C22967. C22966 + H2O <=> C22967 + Unsaturated fatty acid (R13395, EC 3.1.1.-). Catalysed by post-GPI attachment to proteins factor 3: NCAS0B08740.
* beta-D-Fructose 2,6-bisphosphate <=> D-Fructose 6-phosphate. ATP + D-Fructose 6-phosphate <=> ADP + beta-D-Fructose 2,6-bisphosphate (R13202, EC 2.7.1.105). Catalysed by 6-phosphofructo-2-kinase: NCAS0B06360 (NCAS_0B06360), NCAS0C04460 (NCAS_0C04460).
* Acyl-[acyl-carrier protein] + Malonyl-[acyl-carrier protein] <=> 3-Oxoacyl-[acyl-carrier protein] + CO2 + Acyl-carrier protein (R02768, EC 2.3.1.179). Catalysed by 3-oxoacyl-[acyl-carrier-protein] synthase II: NCAS0E03190.

Other genes on the map:
* NCAS0G04020 (NCAS_0G04020): ubiquinol--cytochrome-c reductase catalytic subunit RIP1 [K00411; EC 7.1.1.8]
* NCAS0G00470 (NCAS_0G00470): ubiquinol--cytochrome-c reductase catalytic subunit CYT1 [K00413]
* NCAS0A14910 (NCAS_0A14910): ubiquinol--cytochrome-c reductase subunit COR1 [K00414]
* NCAS0A15320 (NCAS_0A15320): ubiquinol--cytochrome-c reductase subunit 2 [K00415]
* NCAS0E01870 (NCAS_0E01870): ubiquinol--cytochrome-c reductase subunit 6 [K00416]
* NCAS0A00200 (NCAS_0A00200): ubiquinol--cytochrome-c reductase subunit 7 [K00417]
* NCAS0I02860 (NCAS_0I02860): ubiquinol--cytochrome-c reductase subunit 8 [K00418]
* NCAS0A06870 (NCAS_0A06870): ubiquinol--cytochrome-c reductase subunit 9 [K00419]
* NCAS0A04890 (NCAS_0A04890): ubiquinol--cytochrome-c reductase subunit 10 [K00420]
* NCAS0D03250 (NCAS_0D03250): stearoyl-CoA 9-desaturase [K00507; EC 1.14.19.1]
* NCAS0A06540 (NCAS_0A06540): H(+)-exporting P2-type ATPase PMA1 [K01535; EC 7.1.2.1]
* NCAS0B05420 (NCAS_0B05420): uncharacterized protein [K01535; EC 7.1.2.1]
* NCAS0F02920 (NCAS_0F02920): F1F0 ATP synthase subunit E [K01549]
* NCAS0C02060 (NCAS_0C02060): F1F0 ATP synthase subunit 4 [K02127]
* NCAS0E02390 (NCAS_0E02390): F1F0 ATP synthase subunit alpha [K02132]
* NCAS0H00310 (NCAS_0H00310): F1F0 ATP synthase subunit beta [K02133; EC 7.1.2.2]
* NCAS0I00830 (NCAS_0I00830): F1F0 ATP synthase subunit delta [K02134]
* NCAS0D02200 (NCAS_0D02200): F1F0 ATP synthase subunit epsilon [K02135]
* NCAS0I01790 (NCAS_0I01790): F1F0 ATP synthase subunit gamma [K02136]
* NCAS0F02630 (NCAS_0F02630): F1F0 ATP synthase subunit 5 [K02137]
* NCAS0H03430 (NCAS_0H03430): F1F0 ATP synthase subunit [K02138]
* NCAS0A11800 (NCAS_0A11800): F1F0 ATP synthase subunit F [K02139]
* NCAS0C04190 (NCAS_0C04190): F1F0 ATP synthase subunit G [K02140]
* NCAS0F00450 (NCAS_0F00450): F1F0 ATP synthase subunit H [K02141]
* NCAS0A06260 (NCAS_0A06260): F1F0 ATP synthase subunit I [K02142]
* NCAS0B05320 (NCAS_0B05320): F1F0 ATP synthase subunit K [K02143]
* NCAS0G00870 (NCAS_0G00870): uncharacterized protein [K02143]
* NCAS0A14740 (NCAS_0A14740): H(+)-transporting V1 sector ATPase subunit H [K02144]
* NCAS0A13840 (NCAS_0A13840): H(+)-transporting V1 sector ATPase subunit [K02145; EC 7.1.2.2]
* NCAS0J02090 (NCAS_0J02090): H(+)-transporting V0 sector ATPase subunit [K02146]
* NCAS0I00920 (NCAS_0I00920): H(+)-transporting V1 sector ATPase subunit [K02147]
* NCAS0H03170 (NCAS_0H03170): H(+)-transporting V1 sector ATPase subunit [K02148]
* NCAS0A12150 (NCAS_0A12150): H(+)-transporting V1 sector ATPase subunit [K02149]
* NCAS0F01750 (NCAS_0F01750): H(+)-transporting V1 sector ATPase subunit E [K02150]
* NCAS0A01930 (NCAS_0A01930): H(+)-transporting V1 sector ATPase subunit F [K02151]
* NCAS0A01250 (NCAS_0A01250): H(+)-transporting V1 sector ATPase subunit G [K02152]
* NCAS0A07010 (NCAS_0A07010): H(+)-transporting V0 sector ATPase subunit E [K02153]
* NCAS0A08230 (NCAS_0A08230): H(+)-transporting V0 sector ATPase subunit [K02154]
* NCAS0B00440 (NCAS_0B00440): H(+)-transporting V0 sector ATPase subunit [K02154]
* NCAS0A08320 (NCAS_0A08320): H(+)-transporting V0 sector ATPase subunit [K02155]
* NCAS0G01230 (NCAS_0G01230): H(+)-transporting V0 sector ATPase subunit c' [K02155]
* NCAS0C01520 (NCAS_0C01520): uncharacterized protein [K02258]
* NCAS0A01560 (NCAS_0A01560): copper metallochaperone COX17 [K02260]
* NCAS0B06400 (NCAS_0B06400): cytochrome c oxidase subunit Vb [K02263]
* NCAS0A06610 (NCAS_0A06610): cytochrome c oxidase subunit VI [K02264]
* NCAS0B05520 (NCAS_0B05520): cytochrome c oxidase subunit IV [K02265]
* NCAS0B05500 (NCAS_0B05500): cytochrome c oxidase subunit VIa [K02266]
* NCAS0A04060 (NCAS_0A04060): cytochrome c oxidase subunit VIb [K02267]
* NCAS0A02600 (NCAS_0A02600): cytochrome c oxidase subunit VIIa [K02269]
* NCAS0C00610 (NCAS_0C00610): cytochrome c oxidase subunit VII [K02269]
* NCAS0J01530 (NCAS_0J01530): cytochrome c oxidase subunit VIII [K02272]
* NCAS0A06730 (NCAS_0A06730): H(+)-transporting V0 sector ATPase subunit c'' [K03661]
* NCAS0A03930 (NCAS_0A03930): uncharacterized protein [K03885; EC 1.6.5.9]
* NCAS0B00240 (NCAS_0B00240): NADH-ubiquinone reductase (H(+)-translocating) NDI1 [K03885; EC 1.6.5.9]
* NCAS0D01150 (NCAS_0D01150): NADH-ubiquinone reductase (H(+)-translocating) NDE1 [K03885; EC 1.6.5.9]
* NCAS0J01790 (NCAS_0J01790): acyl carrier protein [K03955]
* NCAS0B03860 (NCAS_0B03860): GPI-anchor transamidase subunit GAA1 [K05289]
* NCAS0F03000 (NCAS_0F03000): GPI-anchor transamidase [K05290]
* NCAS0F01160 (NCAS_0F01160): GPI-anchor transamidase GPI17 [K05291]
* NCAS0F02240 (NCAS_0F02240): GPI-anchor transamidase subunit GPI16 [K05292]
* NCAS0A15210 (NCAS_0A15210): GPI-anchor transamidase subunit GAB1 [K05293]
* NCAS0B02440 (NCAS_0B02440): uncharacterized protein [K05529; EC 2.4.1.232]
* NCAS0C02330 (NCAS_0C02330): mannosyltransferase complex subunit MNN9 [K05529; EC 2.4.1.232]
* NCAS0B00300 (NCAS_0B00300): uncharacterized protein [K05530; EC 2.4.1.-]
* NCAS0B02550 (NCAS_0B02550): alpha-1,6-mannosyltransferase [K05531; EC 2.4.1.-]
* NCAS0I02980 (NCAS_0I02980): alpha-1,6-mannosyltransferase [K05532; EC 2.4.1.-]
* NCAS0G04110 (NCAS_0G04110): uncharacterized protein [K05533; EC 2.4.1.-]
* NCAS0A12410 (NCAS_0A12410): uncharacterized protein [K05534; EC 2.4.1.-]
* NCAS0G03540 (NCAS_0G03540): uncharacterized protein [K05534; EC 2.4.1.-]
* NCAS0A03650 (NCAS_0A03650): uncharacterized protein [K05535; EC 2.4.1.-]
* NCAS0E01590 (NCAS_0E01590): alpha-1,2-mannosyltransferase MNN2 [K05535; EC 2.4.1.-]
* NCAS0B08450 (NCAS_0B08450): alpha-1,2-mannosyltransferase MNN5 [K05536; EC 2.4.1.-]
* NCAS0A13000 (NCAS_0A13000): cytochrome c isoform 1 [K08738]
* NCAS0G04140 (NCAS_0G04140): cytochrome c isoform 2 [K08738]
* NCAS0I02770 (NCAS_0I02770): fructose-2,6-bisphosphatase [K19029; EC 2.7.1.105, 3.1.3.46]
* NCAS0A02070 (NCAS_0A02070): uncharacterized protein [K19030; EC 2.7.1.105, 3.1.3.46]
* NCAS0A03590 (NCAS_0A03590): bifunctional fructose-2,6-bisphosphate 2-phosphatase/6-phosphofructo-2-kinase [K19030; EC 2.7.1.105, 3.1.3.46]
* NCAS0B01000 (NCAS_0B01000): trehalose 6-phosphate synthase/phosphatase complex subunit [K22337]
* NCAS0H00990 (NCAS_0H00990): uncharacterized protein [K25162]
* NCAS0A08530 (NCAS_0A08530): uncharacterized protein [K27881]

Modules complete in this genome:
* Valine/isoleucine biosynthesis, pyruvate => valine / 2-oxobutanoate => isoleucine (M00019)
* Serine biosynthesis, glycerate-3P => serine (M00020)
* Shikimate pathway, phosphoenolpyruvate + erythrose-4P => chorismate (M00022)
* Tryptophan biosynthesis, chorismate => tryptophan (M00023)
* Phenylalanine biosynthesis, chorismate => phenylpyruvate => phenylalanine (M00024)
* Tyrosine biosynthesis, chorismate => HPP => tyrosine (M00025)
* GABA (gamma-Aminobutyrate) shunt (M00027)
* C10-C20 isoprenoid biosynthesis, non-plant eukaryotes (M00367)
* Histidine biosynthesis, PRPP => histidine (M00026)
* Ornithine biosynthesis, glutamate => ornithine (M00028)
* Lysine biosynthesis, AAA pathway, 2-oxoglutarate => 2-aminoadipate => lysine (M00030)
* Ubiquinone biosynthesis, eukaryotes, 4-hydroxybenzoate + polyprenyl-PP => ubiquinone (M00128)
* De novo purine biosynthesis, PRPP + glutamine => IMP (M00048)
* Adenine ribonucleotide biosynthesis, IMP => ADP,ATP (M00049)
* Guanine ribonucleotide biosynthesis, IMP => GDP,GTP (M00050)
* De novo pyrimidine biosynthesis, glutamine (+ PRPP) => UMP (M00051)
* Pyrimidine ribonucleotide biosynthesis, UMP => UDP/UTP,CDP/CTP (M00052)
* Polyamine biosynthesis, arginine => ornithine => putrescine (M00134)
* Deoxyribonucleotide biosynthesis, ADP/GDP/CDP/UDP => dATP/dGTP/dCTP/dUTP (M00053)
* Methionine salvage pathway (M00034)
* beta-Oxidation, acyl-CoA synthesis (M00086)
* GPI-anchor biosynthesis, core oligosaccharide (M00065)
* C1-unit interconversion, eukaryotes (M00141)
* N-glycan precursor biosynthesis (M00055)
* Cysteine biosynthesis, homocysteine + serine => cysteine (M00338)
* Succinate dehydrogenase (ubiquinone) (M00148)
* Citrate cycle, first carbon oxidation, oxaloacetate => 2-oxoglutarate (M00010)
* Citrate cycle, second carbon oxidation, 2-oxoglutarate => oxaloacetate (M00011)
* Glyoxylate cycle (M00012)
* Glycolysis, core module involving three-carbon compounds (M00002)
* Gluconeogenesis, oxaloacetate => fructose-6P (M00003)
* Pentose phosphate pathway (Pentose phosphate cycle) (M00004)
* PRPP biosynthesis, ribose-5P => PRPP (M00005)
* Lysine biosynthesis, 2-oxoglutarate => 2-oxoadipate (M00433)
* Pentose phosphate pathway, oxidative phase, glucose-6P => ribulose-5P (M00006)
* Glycolysis (Embden-Meyerhof pathway), glucose => pyruvate (M00001)
* Fatty acid elongation in endoplasmic reticulum (M00415)
* Pentose phosphate pathway, non-oxidative phase, fructose-6P => ribose-5P (M00007)
* Citrate cycle (TCA cycle, Krebs cycle) (M00009)
* Proline biosynthesis, glutamate => proline (M00015)
* Threonine biosynthesis, aspartate => homoserine => threonine (M00018)
* Coenzyme A biosynthesis, pantothenate => CoA (M00120)
* C5 isoprenoid biosynthesis, mevalonate pathway (M00095)
* Acylglycerol degradation (M00098)
* Sphingosine degradation (M00100)
* Assimilatory sulfate reduction, sulfate => H2S (M00176)
* UDP-Glc biosynthesis, Glc => UDP-Glc (M00549)
* Glycine cleavage system (M00621)
* Galactose degradation, Leloir pathway, galactose => alpha-D-glucose-1P (M00632)
* UDP-Gal biosynthesis, Gal => UDP-Gal (M00554)
* N-glycosylation by oligosaccharyltransferase (M00072)
* N-glycan precursor trimming (M00073)
* N-glycan biosynthesis, high-mannose type (M00074)
* Isoleucine biosynthesis, threonine => 2-oxobutanoate => isoleucine (M00570)
* Leucine biosynthesis, 2-oxoisovalerate => 2-oxoisocaproate (M00432)
* Fatty acid biosynthesis, initiation (M00082)
* Fatty acid biosynthesis, elongation (M00083)
* Pyruvate oxidation, pyruvate => acetyl-CoA (M00307)
* Phosphatidylcholine (PC) biosynthesis, choline => PC (M00090)
* Phosphatidylcholine (PC) biosynthesis, PE => PC (M00091)
* Phosphatidylethanolamine (PE) biosynthesis, PA => PS => PE (M00093)
* Heme biosynthesis, animals and fungi, glycine => heme (M00868)
* Fatty acid biosynthesis in mitochondria, fungi (M00874)
* Arginine biosynthesis, ornithine => arginine (M00844)
* Glycogen degradation, glycogen => glucose-6P (M00855)
* Glycogen biosynthesis, glucose-1P => glycogen/starch (M00854)
* Lipoic acid biosynthesis, eukaryotes, octanoyl-ACP => dihydrolipoyl-H (M00882)
* Lipoic acid biosynthesis, octanoyl-CoA => dihydrolipoyl-E2 (M00884)
* UDP-GlcNAc biosynthesis, eukaryotes, Fru-6P => UDP-GlcNAc (M00892)
* Pyrimidine deoxyribonucleotide biosynthesis, UDP => dTTP (M00938)
* Proline degradation, proline => glutamate (M00970)
* Proline metabolism (M00972)
* Riboflavin biosynthesis, fungi, GTP => riboflavin/FMN/FAD (M00911)
* Pantothenate biosynthesis, 2-oxoisovalerate/spermine => pantothenate (M00913)
* Pyridoxal phosphate biosynthesis, R5P + glyceraldehyde-3P + glutamine => pyridoxal-P (M00916)
* GDP-Man biosynthesis, Man => GDP-Man (M01015)
* GDP-Man biosynthesis, Fru-6P => GDP-Man (M01000)

Related pathways:
* Glycolysis / Gluconeogenesis; Citrate cycle (TCA cycle); Pentose phosphate pathway; Pentose and glucuronate interconversions; Fructose and mannose metabolism; Galactose metabolism; Ascorbate and aldarate metabolism; Fatty acid biosynthesis; Fatty acid elongation; Fatty acid degradation; Steroid biosynthesis; Ubiquinone and other terpenoid-quinone biosynthesis; Oxidative phosphorylation; Arginine biosynthesis; Purine metabolism; Pyrimidine metabolism; Alanine, aspartate and glutamate metabolism; Glycine, serine and threonine metabolism; Monobactam biosynthesis; Cysteine and methionine metabolism; Valine, leucine and isoleucine degradation; Valine, leucine and isoleucine biosynthesis; Lysine biosynthesis; Lysine degradation; Arginine and proline metabolism; Carbapenem biosynthesis; Histidine metabolism; Tyrosine metabolism; Phenylalanine metabolism; Tryptophan metabolism; Phenylalanine, tyrosine and tryptophan biosynthesis; beta-Alanine metabolism; Taurine and hypotaurine metabolism; Phosphonate and phosphinate metabolism; Selenocompound metabolism; Cyanoamino acid metabolism; D-Amino acid metabolism; Glutathione metabolism; Starch and sucrose metabolism; N-Glycan biosynthesis; Other glycan degradation; Various types of N-glycan biosynthesis; Other types of O-glycan biosynthesis; Mannose type O-glycan biosynthesis; Amino sugar and nucleotide sugar metabolism; Glycerolipid metabolism; Inositol phosphate metabolism; Glycosylphosphatidylinositol (GPI)-anchor biosynthesis; Glycerophospholipid metabolism; Ether lipid metabolism; Arachidonic acid metabolism; alpha-Linolenic acid metabolism; Sphingolipid metabolism; Pyruvate metabolism; Glyoxylate and dicarboxylate metabolism; Propanoate metabolism; Butanoate metabolism; C5-Branched dibasic acid metabolism; One carbon pool by folate; Methane metabolism; Carbon fixation by Calvin cycle; Thiamine metabolism; Riboflavin metabolism; Vitamin B6 metabolism; Nicotinate and nicotinamide metabolism; Pantothenate and CoA biosynthesis; Biotin metabolism; Lipoic acid metabolism; Folate biosynthesis; Atrazine degradation; Porphyrin metabolism; Terpenoid backbone biosynthesis; Sesquiterpenoid and triterpenoid biosynthesis; Nitrogen metabolism; Sulfur metabolism; Biosynthesis of various plant secondary metabolites; Biosynthesis of unsaturated fatty acids
